One subsystem of Path2Models BMID000000140815, a genome-scale metabolic model of Haemophilus influenzae (strain 86-028NP): 10 reactions and 12 genes.
The model assigns no subsystems; reactions are grouped by the KEGG pathway of their KEGG reaction, so a group may be only a fragment of its pathway. Arrows are two-way because the pipeline did not curate directions.

reaction | equation | compartment | EC | gene rule | PMID
Hydrogen selenide:NADP+ oxidoreductase | 2 H(+) + 3 H2O + 3 NADP(+) + hydrogen selenide <=> 5 H(+) + selenous acid + 3 NADPH | intracellular | 1.8.1.2, 1.8.1.9 | NTHI1327 | -
ATP:selenide, water phosphotransferase | H2O + ATP + hydrogen selenide <=> H(+) + selenophosphate + AMP + phosphate | intracellular | 2.7.9.3 | NTHI0297 or MetaCyc_GJ89_277_MONOMER | -
selenophosphate:L-seryl-tRNASec selenium transferase | H(+) + phosphate + L-selenocysteinyl-tRNA(Sec) <=> selenophosphate + L-seryl-tRNA(Sec) | intracellular | 2.9.1.1 | NTHI0835 or MetaCyc_GJ89_792_MONOMER | -
Selenomethionine:tRNAMet ligase (AMP-forming) | diphosphate(3-) + AMP + Sem-tRNA(Met) <=> L-selenomethionine + ATP + tRNA(Met) | intracellular | 6.1.1.10 | NTHI1894 | -
5-methyltetrahydropteroyltri-L-glutamate:L-selenohomocysteine Se-methyltransferase | 5 H(+) + L-selenomethionine + tetrahydropteroyltri-L-glutamate(4-) <=> 5 H(+) + selenohomocysteine + 5-methyltetrahydropteroyltri-L-glutamate(4-) | intracellular | 2.1.1.13, 2.1.1.14 | NTHI0097 | -
Selenocystathionine L-homocysteine-lyase (deaminating) | 2 H(+) + NH4(+) + pyruvate + selenohomocysteine <=> 2 H(+) + L-selenocystathionine + H2O | intracellular | 4.4.1.8 | NTHI0211 or NTHI1275 or MetaCyc_GJ89_200_MONOMER | -
O-phosphorylhomoserine:selenocysteine Se-(3-amino-3-carboxypropyl)transferase | H(+) + O-phosphonato-L-homoserine(2-) + L-selenocysteine zwitterion <=> H(+) + L-selenocystathionine + phosphate | intracellular | 2.5.1.-, 2.5.1.48 | NTHI0100 | -
O4-succinyl-L-homoserine:L-selenocysteine Se-(3-amino-3-carboxypropyl)transferase | H(+) + L-selenocystathionine + succinate(2-) <=> L-selenocysteine zwitterion + O-succinyl-L-homoserinate(1-) | intracellular | 2.5.1.48 | NTHI0100 | -
L-selenocysteine selenide-lyase (L-alanine-forming) | H(+) + L-alanine zwitterion + an oxidized electron acceptor + hydrogen selenide <=> AH2 + L-selenocysteine zwitterion | intracellular | 4.4.1.16 | MetaCyc_GJ89_1693_MONOMER | -
methaneselenol:NADP+ oxidoreductase | 2 H2O + 2 NADP(+) + methylselenol <=> 2 H(+) + Methylselenic acid + 2 NADPH | intracellular | 1.8.1.9 | NTHI1327 | -

Subsystem: Selenocompound metabolism